Vitamin B6 metabolism - Phocaeicola dorei HS1_L_3_B_079
KEGG pathway bdh00750
Organism: Phocaeicola dorei HS1_L_3_B_079 (Prokaryotes > Bacteria > Bacteroidota > Phocaeicola)
Genes are placed on KEGG's reference pathway by orthology. The organism may not use every step.
Class: Metabolism > Metabolism of cofactors and vitamins

Pyridoxal phosphate biosynthesis, erythrose-4P => pyridoxal-P (module M00124, partly present)
(1) D-Erythrose 4-phosphate <=> 4-Phospho-D-erythronate. Reaction R01825. No gene is listed for this step.
(2) 4-Phospho-D-erythronate <=> 2-Oxo-3-hydroxy-4-phosphobutanoate. 4-Phospho-D-erythronate + NAD+ <=> 2-Oxo-3-hydroxy-4-phosphobutanoate + NADH + H+ (R04210, EC 1.1.1.290). Catalysed by erythronate-4-phosphate dehydrogenase: GV66_06460.
(3) 2-Oxo-3-hydroxy-4-phosphobutanoate <=> O-Phospho-4-hydroxy-L-threonine. O-Phospho-4-hydroxy-L-threonine + 2-Oxoglutarate <=> 2-Oxo-3-hydroxy-4-phosphobutanoate + L-Glutamate (R05085, EC 2.6.1.52). Catalysed by phosphoserine aminotransferase: GV66_17475.
(4) O-Phospho-4-hydroxy-L-threonine => 2-Amino-3-oxo-4-phosphonooxybutyrate. Reaction R05681. No gene is listed for this step.
(5) 2-Amino-3-oxo-4-phosphonooxybutyrate => 3-Amino-2-oxopropyl phosphate. Reaction R07406. No gene is listed for this step.
(6) 3-Amino-2-oxopropyl phosphate => Pyridoxine phosphate. 3-Amino-2-oxopropyl phosphate + 1-Deoxy-D-xylulose 5-phosphate <=> Pyridoxine phosphate + Orthophosphate + 2 H2O (R05838, EC 2.6.99.2). Catalysed by pyridoxine 5-phosphate synthase: GV66_02590.
(7) Pyridoxine phosphate => Pyridoxal phosphate. Pyridoxine phosphate + Oxygen <=> Hydrogen peroxide + Pyridoxal phosphate (R00278, EC 1.4.3.5). Catalysed by pyridoxamine 5'-phosphate oxidase: GV66_15415.

Further reactions
O-Phospho-4-hydroxy-L-threonine => 4-Hydroxy-L-threonine. O-Phospho-4-hydroxy-L-threonine + H2O <=> 4-Hydroxy-L-threonine + Orthophosphate (R05086, EC 4.2.3.1). Catalysed by threonine synthase: GV66_10575.
Pyridoxal => Pyridoxal phosphate. ATP + Pyridoxal <=> ADP + Pyridoxal phosphate (R00174, EC 2.7.1.35). Catalysed by pyridoxine kinase: GV66_07565.
Pyridoxine <=> Pyridoxal. Pyridoxine + Oxygen <=> Pyridoxal + Hydrogen peroxide (R01711, EC 1.4.3.5). Catalysed by pyridoxamine 5'-phosphate oxidase: GV66_15415.
Pyridoxine => Pyridoxine phosphate. ATP + Pyridoxine <=> ADP + Pyridoxine phosphate (R01909, EC 2.7.1.35). Catalysed by pyridoxine kinase: GV66_07565.
Pyridoxamine phosphate => Pyridoxal phosphate. Pyridoxamine phosphate + H2O + Oxygen <=> Pyridoxal phosphate + Ammonia + Hydrogen peroxide (R00277, EC 1.4.3.5). Catalysed by pyridoxamine 5'-phosphate oxidase: GV66_15415.
Pyridoxamine <=> Pyridoxal. Pyridoxamine + H2O + Oxygen <=> Pyridoxal + Ammonia + Hydrogen peroxide (R01710, EC 1.4.3.5). Catalysed by pyridoxamine 5'-phosphate oxidase: GV66_15415.
Pyridoxamine => Pyridoxamine phosphate. ATP + Pyridoxamine <=> ADP + Pyridoxamine phosphate (R02493, EC 2.7.1.35). Catalysed by pyridoxine kinase: GV66_07565.
